One subsystem of AGORA2 Escherichia coli KTE68, a genome-scale metabolic model of Escherichia coli KTE68, version 2.01: 30 reactions and 33 genes.

1. 3-deoxy-D-manno-octulosonic-acid 8-phosphate synthease, reversible, EC 2.5.1.55
   D-Arabinose 5-phosphate + H2O + Phosphoenolpyruvate ⇌ 3-Deoxy-D-manno-octulosonate 8-phosphate + phosphate  (cytosol)
   Genes: A1U9_RS16025

2. 3-deoxy-manno-octulosonate-8-phosphatase, EC 3.1.3.45
   H2O + 3-Deoxy-D-manno-octulosonate 8-phosphate → 3-Deoxy-D-manno-2-octulosonate + phosphate  (cytosol)
   Genes: A1U9_RS04070 or WP_000030006.1

3. 3-deoxy-manno-octulosonate cytidylyltransferase, EC 2.7.7.38
   CTP + 3-Deoxy-D-manno-2-octulosonate → CMP-3-deoxy-D-manno-octulosonate + Diphosphate  (cytosol)
   Genes: (WP_000011612.1 or A1U9_RS21775) or (A1U9_RS14340 or A1U9_RS17110 or WP_000922446.1)

4. 3-deoxy-D-manno-octulosonic acid transferase, EC 2.4.99.13
   CMP-3-deoxy-D-manno-octulosonate + KDO-lipid IV(A) ⇌ CMP + H+ + KDO(2)-lipid IV(A)  (cytosol)

5. Endotoxin Synthesis (lauroyl transferase), EC 2.3.1.-
   Dodecanoyl-ACP (n-C12:0ACP) + KDO(2)-lipid IV(A) → acyl carrier protein + KDO(2)-lipid IV(A) with laurate  (cytosol)
   Genes: A1U9_RS21210 or A1U9_RS11960 or A1U9_RS08735

6. Endotoxin Synthesis (myristoyl transferase), EC 2.3.1.-
   KDO(2)-lipid IV(A) with laurate + Myristoyl-ACP (n-C14:0ACP) → acyl carrier protein + KDO(2)-lipid (A)  (cytosol)

7. heptosyltransferase I (LPS core synthesis), EC 2.4.1.-
   ADP-L-glycero-D-manno-heptose + KDO(2)-lipid (A) → ADP + H+ + heptosyl-kdo2-lipidA  (cytosol)
   Genes: A1U9_RS01895

8. heptosyltransferase II (LPS core synthesis), EC 2.4.1.-
   ADP-L-glycero-D-manno-heptose + heptosyl-kdo2-lipidA → ADP + H+ + heptosyl-heptosyl-kdo2-lipidA  (cytosol)
   Genes: A1U9_RS01900

9. LPS heptose kinase I (LPS core synthesis), EC 2.7.1.166
   ATP + heptosyl-heptosyl-kdo2-lipidA → ADP + H+ + phospho-heptosyl-heptosyl-kdo2-lipidA  (cytosol)
   Genes: A1U9_RS01865

10. heptosyltransferase III (LPS core synthesis), EC 2.4.1.-
   ADP-L-glycero-D-manno-heptose + phospho-heptosyl-heptosyl-kdo2-lipidA → ADP + H+ + heptosyl-phospho-heptosyl-heptosyl-kdo2-lipidA  (cytosol)
   Genes: A1U9_RS01855

11. LPS heptose kinase II (LPS core synthesis), EC 2.7.1.167
   ATP + heptosyl-phospho-heptosyl-heptosyl-kdo2-lipidA → ADP + H+ + phospho-heptosyl-phospho-heptosyl-heptosyl-kdo2-lipidA  (cytosol)
   Genes: A1U9_RS01875

12. 3-deoxy-D-manno-octulosonic acid transferase III (LPS core biosynthesis), EC 2.4.99.12
   CMP-3-deoxy-D-manno-octulosonate + phospho-heptosyl-phospho-heptosyl-heptosyl-kdo2-lipidA → CMP + H+ + kdo-phospho-heptosyl-phospho-heptosyl-heptosyl-kdo2-lipidA  (cytosol)

13. rhamnosyltransferase I (LPS core biosynthesis), EC 2.4.1.-
   dTDP-L-rhamnose + kdo-phospho-heptosyl-phospho-heptosyl-heptosyl-kdo2-lipidA → dTDP + H+ + inner core oligosaccharide lipid A (E coli)  (cytosol)

14. glucosyltransferase I (LPS core synthesis), EC 2.4.1.-
   inner core oligosaccharide lipid A (E coli) + UDPglucose → glucosyl-inner core oligosaccharide lipid A + H+ + UDP  (cytosol)
   Genes: A1U9_RS01860

15. galactosyltransferase I (LPS core synthesis), EC 2.4.1.-
   glucosyl-inner core oligosaccharide lipid A + UDPglucose → galactosyl-glucosyl-inner core oligosaccharide lipid A + H+ + UDP  (cytosol)

16. glucosyltransferase II (LPS core synthesis), EC 2.4.1.-
   galactosyl-glucosyl-inner core oligosaccharide lipid A + UDPglucose → glucosyl-galactosyl-glucosyl-inner core oligosaccharide lipid A + H+ + UDP  (cytosol)
   Genes: A1U9_RS01870

17. glucosyltransferase III (LPS core synthesis), EC 2.4.1.-
   glucosyl-galactosyl-glucosyl-inner core oligosaccharide lipid A + UDPglucose → glucosyl-glucosyl-galactosyl-glucosyl-inner core oligosaccharide lipid A + H+ + UDP  (cytosol)

18. heptosyltransferase IV (LPS core synthesis), EC 2.4.1.56
   ADP-L-glycero-D-manno-heptose + glucosyl-glucosyl-galactosyl-glucosyl-inner core oligosaccharide lipid A → ADP + core oligosaccharide lipid A + H+  (cytosol)
   Genes: A1U9_RS01885

19. 3-deoxy-D-manno-octulosonic acid transferase, EC 2.4.99.12
   CMP-3-deoxy-D-manno-octulosonate + 2,3,23-Tetrakis(beta-hydroxymyristoyl)-D-glucosaminyl-1,6-beta-D-glucosamine 1,4-bisphosphate → CMP + H+ + KDO-lipid IV(A)  (cytosol)

20. sedoheptulose 7-phosphate isomerase (reversible), EC 5.3.1.-
   Sedoheptulose 7-phosphate ⇌ D-Glycero-D-manno-heptose 7-phosphate  (cytosol)

21. D-glycero-D-manno-heptose 7-phosphate kinase, EC 2.7.1.167, 2.7.7.70
   ATP + D-Glycero-D-manno-heptose 7-phosphate → ADP + D-Glycero-D-manno-heptose 1,7-bisphosphate + H+  (cytosol)

22. D-glycero-D-manno-heptose 1,7-bisphosphate phosphatase, EC 3.1.3.82, 3.1.3.83
   D-Glycero-D-manno-heptose 1,7-bisphosphate + H2O → D-Glycero-D-manno-heptose 1-phosphate + phosphate  (cytosol)
   Genes: A1U9_RS16980 or WP_001309561.1

23. D-glycero-D-manno-hepose 1-phosphate adenyltransferase, EC 2.7.1.167, 2.7.7.70
   ATP + D-Glycero-D-manno-heptose 1-phosphate + H+ → ADP-D-glycero-D-manno-heptose + Diphosphate  (cytosol)

24. ADP-D-glycero-D-manno-heptose epimerase, EC 5.1.3.20
   ADP-D-glycero-D-manno-heptose → ADP-L-glycero-D-manno-heptose  (cytosol)
   Genes: A1U9_RS01905 or WP_001309184.1

25. dTDP-4-dehydrorhamnose reductase, reversible, EC 1.1.1.133
   dTDP-4-dehydro-6-deoxy-L-mannose(2-) + H+ + NADPH ⇌ dTDP-L-rhamnose + NADP+  (cytosol)
   Genes: (A1U9_RS14915 or A1U9_RS05560) or (A1U9_RS05560 or A1U9_RS14915)

26. UDP-3-O-acetylglucosamine deacetylase, EC 3.5.1.108
   H2O + UDP-3-O-(3-hydroxytetradecanoyl)-N-acetylglucosamine → Acetate + UDP-3-O-(3-hydroxytetradecanoyl)-D-glucosamine  (cytosol)
   Genes: WP_000595482.1 or A1U9_RS17485

27. UDP-3-O-(3-hydroxymyristoyl)glucosamine acyltransferase, EC 2.3.1.191
   (R)-3-Hydroxytetradecanoyl-[acyl-carrier protein] + UDP-3-O-(3-hydroxytetradecanoyl)-D-glucosamine → acyl carrier protein + H+ + UDP-2,3-bis(3-hydroxytetradecanoyl)glucosamine  (cytosol)
   Genes: A1U9_RS17090

28. Lipid A disaccaride synthase, EC 2.4.1.182
   2,3-Bis(3-hydroxytetradecanoyl)-beta-D-glucosaminyl 1-phosphate + UDP-2,3-bis(3-hydroxytetradecanoyl)glucosamine → H+ + Lipid A Disaccharide + UDP  (cytosol)
   Genes: A1U9_RS17075 or WP_000139685.1

29. Tetraacyldisaccharide 4kinase, EC 2.7.1.130
   ATP + Lipid A Disaccharide → ADP + H+ + 2,3,23-Tetrakis(beta-hydroxymyristoyl)-D-glucosaminyl-1,6-beta-D-glucosamine 1,4-bisphosphate  (cytosol)
   Genes: WP_000570555.1 or A1U9_RS21790

30. UDP-sugar hydrolase, EC 3.6.1.45
   H2O + UDP-2,3-bis(3-hydroxytetradecanoyl)glucosamine → 2 H+ + 2,3-Bis(3-hydroxytetradecanoyl)-beta-D-glucosaminyl 1-phosphate + UMP  (cytosol)
   Genes: A1U9_RS24210

Genes: A1U9_RS01905, WP_001309184.1, A1U9_RS21210, A1U9_RS11960, A1U9_RS08735, A1U9_RS01860, A1U9_RS01870, A1U9_RS16980, WP_001309561.1, A1U9_RS01865, A1U9_RS01875, A1U9_RS01895, A1U9_RS01900, A1U9_RS01855, A1U9_RS01885, WP_000011612.1, A1U9_RS21775, A1U9_RS14340, A1U9_RS17110, WP_000922446.1, A1U9_RS04070, WP_000030006.1, A1U9_RS16025, A1U9_RS17075, WP_000139685.1, A1U9_RS14915, A1U9_RS05560, WP_000570555.1, A1U9_RS21790, A1U9_RS17090, WP_000595482.1, A1U9_RS17485, A1U9_RS24210

Subsystem: Lipopolysaccharide biosynthesis